One subsystem of KBase model GCF_000013325.1, a genome-scale metabolic model of Novosphingobium aromaticivorans DSM 12444: 37 reactions and 28 genes.
The model file names no subsystems; reactions are grouped by the subsystem or pathway that their identifiers have in BiGG, VMH, KEGG or MetaCyc, so a group may be only a fragment of its pathway.

reaction | equation | compartment | EC | gene rule | PMID
Uroporphyrinogen I carboxy-lyase | 4 H+ + UroporphyrinogenI <=> 4 CO2 + CoproporphyrinogenI | cytosol | 4.1.1.37 | SARO_RS00590 | -
S-Adenosyl-L-methionine:precorrin-4 C20-methyltransferase | S-Adenosyl-L-methionine + Precorrin 2 <=> S-Adenosyl-homocysteine + H+ + Precorrin 3A | cytosol | 2.1.1.130 | SARO_RS01700 | -
Precorrin 5 <=> Precorrin 6X | H2O + S-Adenosyl-L-methionine + Precorrin 5 <=> S-Adenosyl-homocysteine + Acetate + 2 H+ + Precorrin 6A | cytosol | 2.1.1.152 | SARO_RS01665 | -
cobalt-precorrin-4 methyltransferase | S-Adenosyl-L-methionine + Cobalt-precorrin 4 <=> S-Adenosyl-homocysteine + H+ + Cobalt-precorrin 5 | cytosol | 2.1.1.133 | SARO_RS01675 | -
S-adenosyl-L-methionine:precorrin-4 C11 methyltransferase | S-Adenosyl-L-methionine + Precorrin 4 <=> S-Adenosyl-homocysteine + H+ + Precorrin 5 | cytosol | 2.1.1.133 | SARO_RS01675 | -
S-Adenosyl-L-methionine:precorrin-3B C17-methyltransferase | S-Adenosyl-L-methionine + Precorrin 3B <=> S-Adenosyl-homocysteine + 2 H+ + Precorrin 4 | cytosol | 2.1.1.131 | SARO_RS01695 | -
precorrin-3B C17-methyltransferase | S-Adenosyl-L-methionine + Cobalt-precorrin 3 <=> S-Adenosyl-homocysteine + Cobalt-precorrin 4 | cytosol | 2.1.1.131 | SARO_RS01695 | -
5-aminolevulinate hydro-lyase (adding 5-aminolevulinate and cyclizing; porphobilinogen-forming) | 2 5-Aminolevulinate => 2 H2O + H+ + Porphobilinogen | cytosol | 4.2.1.24 | SARO_RS00370 | -
porphobilinogen:(4-[2-carboxyethyl]-3-[carboxymethyl]pyrrol-2-yl)methyltransferase (hydrolysing) | H2O + 4 Porphobilinogen => 4 NH3 + Hydroxymethylbilane | cytosol | 2.5.1.61, 4.3.1.8 | SARO_RS14135 | -
Hydroxymethylbilane hydro-lyase(cyclizing) | Hydroxymethylbilane <=> H2O + UroporphyrinogenIII | cytosol | 4.2.1.75 | SARO_RS14140 | -
Uroporphyrinogen-III carboxy-lyase | 4 H+ + UroporphyrinogenIII <=> 4 CO2 + CoproporphyrinogenIII | cytosol | 4.1.1.37 | SARO_RS00590 | -
coproporphyrinogen-III:S-adenosyl-L-methionine oxidoreductase(decarboxylating) | 2 S-Adenosyl-L-methionine + CoproporphyrinogenIII <=> 2 CO2 + 2 L-Methionine + ProtoporphyrinogenIX + 2 5'-Deoxyadenosine | cytosol | 1.3.98.3, 1.3.99.22 | SARO_RS12950 | -
Coproporphyrinogen:oxygen oxidoreductase(decarboxylating) | O2 + 2 H+ + CoproporphyrinogenIII <=> 2 H2O + 2 CO2 + ProtoporphyrinogenIX | cytosol | 1.3.3.3 | SARO_RS12770 | -
Protoporphyrinogen-IX:oxygen oxidoreductase | 3 O2 + 2 ProtoporphyrinogenIX => 6 H2O + 2 Protoporphyrin | cytosol | 1.3.3.4 | - | -
protoheme ferro-lyase (protoporphyrin-forming) | Protoporphyrin + Fe2+ <=> Heme + 2 H+ | cytosol | 4.99.1.1 | SARO_RS16940 | -
protoheme IX farnesyltransferase | H2O + Heme + Farnesyldiphosphate <=> PPi + H+ + hemeO | cytosol | 2.5.1.- | SARO_RS04575 | -
L-threonine-O-3-phosphate carboxy-lyase | H+ + L-Threonine phosphate => CO2 + (R)-1-Aminopropan-2-yl phosphate | cytosol | 4.1.1.81 | SARO_RS01630 | -
adenosylcobyric acid:(R)-1-aminopropan-2-yl phosphate ligase | ATP + (R)-1-Aminopropan-2-yl phosphate + Adenosylcobyric acid <=> ADP + Phosphate + H+ + Adenosyl cobinamide phosphate | cytosol | 6.3.1.10 | SARO_RS01625 | -
Adenosyl cobinamide kinase | ATP + Adenosyl cobinamide <=> ADP + H+ + Adenosyl cobinamide phosphate | cytosol | 2.7.1.156 | SARO_RS01615 | -
Adenosyl cobinamide phosphate guanyltransferase | GTP + Adenosyl cobinamide phosphate <=> PPi + H+ + Adenosylcobinamide-GDP | cytosol | 2.7.7.62 | SARO_RS01615 | -
Adenosylcobalamin 5'-phosphate synthase | alpha-Ribazole + Adenosylcobinamide-GDP <=> H+ + GMP + Calomide | cytosol | 2.7.8.26 | SARO_RS01635 | -
rxn04413 | GTP + Adenosyl cobinamide <=> GDP + H+ + Adenosyl cobinamide phosphate | cytosol | 2.7.1.156 | SARO_RS01615 | -
(S)-4-Amino-5-oxopentanoate 4,5-aminomutase | 5-Aminolevulinate <=> L-Glutamate1-semialdehyde | cytosol | 5.4.3.8 | SARO_RS01240 | -
precorrin-8X methylmutase | 2 H+ + Cobalt-precorrin 8 <=> Cobyrinate | cytosol | 5.4.1.2, 5.4.99.60 | SARO_RS01705 | -
hydrogenobyrinic-acid-a,c-diamide:cobalt cobalt-ligase (ADP-forming) | H2O + ATP + Co2+ + Hydrogenobyrinate diamide <=> ADP + Phosphate + 2 H+ + Cob(II)yrinate diamide | cytosol | 6.6.1.2 | SARO_RS14660 or SARO_RS12020 | -
cob(II)yrinic acid-a,c-diamide:FMN oxidoreductase | FMNH2 + 2 Cob(II)yrinate diamide <=> FMN + 3 H+ + 2 Cob(I)yrinate diamide | cytosol | 1.16.8.1 | SARO_RS01655 | -
ATP:cob(I)yrinic acid-a,c-diamide Cobeta-adenosyltransferase | ATP + H+ + Cob(I)yrinate diamide <=> Triphosphate + Adenosyl cobyrinate diamide | cytosol | 2.5.1.17 | SARO_RS01660 | -
ATP:cobinamide Cobeta-adenosyltransferase | ATP + H+ + Cobinamide <=> Triphosphate + Adenosyl cobinamide | cytosol | 2.5.1.17 | SARO_RS01660 | -
adenosylcobyric acid:(R)-1-aminopropan-2-ol ligase (ADP-forming) | ATP + 1-Aminopropan-2-ol + Adenosylcobyric acid <=> ADP + Phosphate + H+ + Adenosyl cobinamide | cytosol | 6.3.1.10 | SARO_RS01625 | -
adenosylcobyric acid synthase (glutamine-hydrolysing) | 4 H2O + 4 ATP + 4 L-Glutamine + Adenosyl cobyrinate diamide <=> 4 ADP + 4 Phosphate + 4 L-Glutamate + 4 H+ + Adenosylcobyric acid | cytosol | 6.3.5.10 | SARO_RS01620 | -
L-Glutamate:tRNA(Glu) ligase (AMP-forming) | ATP + L-Glutamate + tRNA-Glu => PPi + AMP + H+ + L-Glutamyl-tRNA-Glu | cytosol | 6.1.1.17, 6.1.1.24 | SARO_RS10215 | -
Nicotinate-nucleotide:dimethylbenzimidazole phospho-D-ribosyltransferase | Nicotinate ribonucleotide + Dimethylbenzimidazole <=> H+ + Niacin + alpha-Ribazole 5'-phosphate | cytosol | 2.4.2.21 | SARO_RS01645 | -
alpha-ribazole 5-phosphate phosphatase | H2O + alpha-Ribazole 5'-phosphate => Phosphate + alpha-Ribazole | cytosol | 3.1.3.73 | SARO_RS01640 | -
S-Adenosyl-L-methionine:uroporphyrin-III C-methyltransferase | 2 H+ + Siroheme <=> Sirohydrochlorin + Fe2+ | cytosol | 4.99.1.4 | SARO_RS13575 | -
Fe(II):oxygen oxidoreductase | O2 + 4 H+ + 4 Fe2+ <=> 2 H2O + 4 fe3 | cytosol | 1.16.3.1 | SARO_RS13435 | -
Precorrin 8X 11,12-methylmutase | 3 H+ + Precorrin 8 <=> Hydrogenobyrinate | cytosol | 5.4.1.2, 5.4.99.61 | SARO_RS01705 | -
S-Adenosyl-L-methionine:uroporphyrin-III C-methyltransferase | NAD + Precorrin 2 => NADH + 2 H+ + Sirohydrochlorin | cytosol | 1.3.1.76 | - | -

Subsystem: Porphyrin and chlorophyll metabolism